One subsystem of bin5.fa_assembly.RAST.mdl (vicru93/Community-scale-metabolic-modelling-in-AD), a genome-scale metabolic model of an organism or community that the file does not name: 11 reactions and 17 genes.
The model file names no subsystems; reactions are grouped by the subsystem or pathway that their identifiers have in BiGG, VMH, KEGG or MetaCyc, so a group may be only a fragment of its pathway.

reaction | equation | compartment | EC | gene rule | PMID
L-glutamine:D-fructose-6-phosphate isomerase (deaminating) | L-Glutamine + D-fructose-6-phosphate <-> L-Glutamate + D-Glucosamine phosphate | cytosol | 2.6.1.16 | bin5.fa_assembly.RAST.CDS.1950_mRNA and bin5.fa_assembly.RAST.CDS.1950 | -
L-Glutamate:NAD+ oxidoreductase (deaminating) | H2O + NAD + L-Glutamate <-> NADH + NH3 + 2-Oxoglutarate + H+ | cytosol | 1.4.1.2, 1.4.1.4, 1.4.1.3 | bin5.fa_assembly.RAST.CDS.330 | -
L-Glutamate:NADP+ oxidoreductase (deaminating) | H2O + NADP + L-Glutamate <-> NADPH + NH3 + 2-Oxoglutarate + H+ | cytosol | 1.4.1.4, 1.4.1.3 | bin5.fa_assembly.RAST.CDS.330 | -
L-Aspartate:2-oxoglutarate aminotransferase | 2-Oxoglutarate + L-Aspartate <-> L-Glutamate + Oxaloacetate | cytosol | 2.6.1.1 | (bin5.fa_assembly.RAST.CDS.704_mRNA and bin5.fa_assembly.RAST.CDS.778 and bin5.fa_assembly.RAST.CDS.704 and bin5.fa_assembly.RAST.CDS.521_mRNA and bin5.fa_assembly.RAST.CDS.1271 and bin5.fa_assembly.RAST.CDS.1845 and bin5.fa_assembly.RAST.CDS.1797 and bin5.fa_assembly.RAST.CDS.778_mRNA and bin5.fa_assembly.RAST.CDS.1797_mRNA and bin5.fa_assembly.RAST.CDS.521) or bin5.fa_assembly.RAST.CDS.1845 | -
(S)-1-pyrroline-5-carboxylate:NADP+ oxidoreductase | 2 H2O + NADP + 1-Pyrroline-5-carboxylate <-> NADPH + L-Glutamate + H+ | cytosol | 1.5.1.12 | bin5.fa_assembly.RAST.CDS.2282 | -
L-Alanine:2-oxoglutarate aminotransferase | Pyruvate + L-Glutamate -> 2-Oxoglutarate + L-Alanine | cytosol | 2.6.1.2 | - | -
4-Aminobutanoate:2-oxoglutarate aminotransferase | GABA + 2-Oxoglutarate -> 4-Oxobutanoate + L-Glutamate | cytosol | 2.6.1.19 | - | -
L-Glutamine amidohydrolase | H2O + L-Glutamine -> NH3 + L-Glutamate | cytosol | 6.3.5.5, 3.5.1.38, 3.5.1.2, 6.3.5.4 | bin5.fa_assembly.RAST.CDS.1723 and bin5.fa_assembly.RAST.CDS.668 and bin5.fa_assembly.RAST.CDS.668_mRNA | -
L-Aspartate:ammonia ligase (AMP-forming) | ATP + NH3 + L-Aspartate -> PPi + AMP + 2 H+ + L-Asparagine | cytosol | 6.3.1.1, 6.3.5.4 | - | -
L-Citrulline:L-aspartate ligase (AMP-forming) | ATP + L-Aspartate + Citrulline -> PPi + AMP + 2 H+ + L-Argininosuccinate | cytosol | 6.3.4.5 | - | -
2-(Nomega-L-arginino)succinate arginine-lyase (fumarate-forming) | L-Argininosuccinate -> L-Arginine + Fumarate | cytosol | 4.3.2.1 | - | -

Subsystem: Alanine, aspartate and glutamate metabolism